One subsystem of filtered-Reactions.tbl (DriesClose/Validation-PaRMMoSaHN), a genome-scale metabolic model of an organism or community that the file does not name: 17 reactions and 2 genes.

- ATP + 2'-Deoxy-5-hydroxymethylcytidine-5'-diphosphate ⇌ ADP + 2'-Deoxy-5-hydroxymethylcytidine-5'-triphosphate in the cytosol. ATP:2'-deoxy-5-hydroxymethylcytidine-5'-diphosphate phosphotransferase (EC 2.7.4.6), encoded by NOEMGP_16245.
- ATP + UDP ⇌ ADP + UTP in the cytosol. ATP:UDP phosphotransferase (EC 2.7.4.6), encoded by NOEMGP_16245.
- ATP + GDP ⇌ ADP + GTP in the cytosol. ATP:GDP phosphotransferase (EC 2.7.4.6), encoded by NOEMGP_16245.
- ATP + NDP ⇌ ADP + NTP in the cytosol. ATP:nucleoside-diphosphate phosphotransferase (EC 2.7.4.6), encoded by NOEMGP_16245.
- ATP + CDP ⇌ ADP + CTP in the cytosol. ATP:CDP phosphotransferase (EC 2.7.4.6), encoded by NOEMGP_16245.
- ATP + IDP ⇌ ADP + ITP in the cytosol. ATP:IDP phosphotransferase (EC 2.7.4.6), encoded by NOEMGP_16245.
- ATP + dTDP ⇌ ADP + TTP in the cytosol. ATP:dTDP phosphotransferase (EC 2.7.4.6), encoded by NOEMGP_16245.
- ATP + dIDP ⇌ ADP + dITP in the cytosol. ATP:dIDP phosphotransferase (EC 2.7.4.6), encoded by NOEMGP_16245.
- ATP + dADP ⇌ ADP + dATP in the cytosol. ATP:dADP phosphotransferase (EC 2.7.4.6), encoded by NOEMGP_16245.
- ATP + dGDP ⇌ ADP + dGTP in the cytosol. ATP:dGDP phosphotransferase (EC 2.7.4.6), encoded by NOEMGP_16245.
- ATP + dCDP ⇌ ADP + dCTP in the cytosol. ATP:dCDP phosphotransferase (EC 2.7.4.6), encoded by NOEMGP_16245.
- ATP + dUDP ⇌ ADP + dUTP in the cytosol. ATP:dUDP phosphotransferase (EC 2.7.4.6), encoded by NOEMGP_16245.
- ADP + trdrd → H2O + dADP + trdox in the cytosol. 2'-Deoxyadenosine 5'-diphosphate:oxidized-thioredoxin 2'-oxidoreductase (EC 1.17.4.1), encoded by NOEMGP_02155.
- H2O + trdox + 2'-Deoxyribonucleoside diphosphate ⇌ trdrd + Ribonucleoside diphosphate in the cytosol. 2'-Deoxyribonucleoside diphosphate:oxidized-thioredoxin 2'-oxidoreductase (EC 1.17.4.1), encoded by NOEMGP_02155.
- GDP + trdrd → H2O + dGDP + trdox in the cytosol. 2'-Deoxyguanosine 5'-diphosphate:oxidized-thioredoxin 2'-oxidoreductase (EC 1.17.4.1), encoded by NOEMGP_02155.
- UDP + trdrd → H2O + dUDP + trdox in the cytosol. 2'-Deoxyuridine 5'-diphosphate:oxidized-thioredoxin 2'-oxidoreductase (EC 1.17.4.1), encoded by NOEMGP_02155.
- CDP + trdrd → H2O + dCDP + trdox in the cytosol. 2'-Deoxycytidine diphosphate:oxidized-thioredoxin 2'-oxidoreductase (EC 1.17.4.1), encoded by NOEMGP_02155.

Genes: NOEMGP_16245, NOEMGP_02155

Subsystem: pyrimidine deoxyribonucleotides biosynthesis from CTP